MetaCyc:methylerythritol phosphate pathway II in Arabidopsis thaliana
Subsystem of Model Exported from COBRA Toolbox (emilpaulitz/PCM), a genome-scale metabolic model of Arabidopsis thaliana. It holds 9 reactions and 37 genes.

1. 1-deoxy-D-xylulose-5-phosphate_isomeroreductase (DXPRI_h), EC 1.1.1.267
   NADP+ + 2-C-Methyl-D-erythritol_4-phosphate <-> NADPH + H+, proton + 1-Deoxy-D-xylulose_5-phosphate  (chloroplast)
   Genes: CFC21_033221 or lcl_CM022217.1_prot_KAF7020102.1_28 or lcl_CM022218.1_prot_KAF7026618.1_4

2. isopentenyl-diphosphate:ferredoxin oxidoreductase (R05884), EC 1.17.7.4
   2 H+, proton + 2 Reduced ferredoxin + [PR0101] 1-Hydroxy-2-methyl-2-butenyl_4-diphosphate -> H2O, water + [PR0101] Isopentenyl_diphosphate + 2 Oxidized ferredoxin  (chloroplast)
   Genes: CFC21_053285 or CFC21_060606

3. isopentenyl-diphosphate Delta3-Delta2-isomerase (R01123), EC 5.3.3.2
   [PR0101] Isopentenyl_diphosphate <-> Dimethylallyl_diphosphate  (chloroplast)
   Genes: CFC21_002684 or CFC21_007423 or CFC21_012335 or lcl_CM022211.1_prot_KAF6984720.1_3289 or lcl_CM022212.1_prot_KAF6990191.1_3393 or lcl_CM022213.1_prot_KAF6995914.1_3395 or lcl_CM022214.1_prot_KAF7000609.1_2534 or lcl_CM022215.1_prot_KAF7008124.1_2889 or lcl_CM022215.1_prot_KAF7008125.1_2890 or lcl_CM022216.1_prot_KAF7015384.1_2674

4. dimethylallyl diphosphate:ferredoxin oxidoreductase (R08210), EC 1.17.7.4
   2 H+, proton + 2 Reduced ferredoxin + [PR0101] 1-Hydroxy-2-methyl-2-butenyl_4-diphosphate -> H2O, water + 2 Oxidized ferredoxin + Dimethylallyl_diphosphate  (chloroplast)
   Genes: CFC21_053285 or CFC21_060606

5. 1-deoxy-D-xylulose-5-phosphate_synthase (DXS_h), EC 2.2.1.7
   Pyruvate + H+, proton + Glyceraldehyde 3-phosphate -> CO2, carbon dioxide + 1-Deoxy-D-xylulose_5-phosphate  (chloroplast)
   Genes: CFC21_003933 or CFC21_012291 or CFC21_013658 or CFC21_020161 or CFC21_020162 or CFC21_026888 or CFC21_032932 or lcl_CM022211.1_prot_3253 or lcl_CM022212.1_prot_KAF6990159.1_3361 or lcl_CM022213.1_prot_KAF6995863.1_3344 or lcl_CM022227.1_prot_KAF7084832.1_3195

6. 2-C-methyl-D-erythritol 4-phosphate cytidylyltransferase (MEPCT_h), EC 2.7.7.60
   Cytidine triphosphate + H+, proton + 2-C-Methyl-D-erythritol_4-phosphate <-> Diphosphate, Pyrophosphate + 4-Cytidine_5-diphospho-2-C-methyl-D-erythritol  (chloroplast)
   Genes: CFC21_037345 or CFC21_043294 or CFC21_049185

7. CDP-ME_kinase (CDPMEK_h), EC 2.7.1.148
   Adenosine 5-triphosphate + 4-Cytidine_5-diphospho-2-C-methyl-D-erythritol -> Adenosine 5-diphosphate + H+, proton + 2-Phospho-4-cytidine_5-diphospho-2-C-methyl-D-erythritol  (chloroplast)
   Genes: CFC21_036601 or CFC21_042553 or CFC21_048419

8. (E)-4-hydroxy-3-methylbut-2-enyl-diphosphate synthase (HMEPS_h), EC 1.17.7.1
   H+, proton + 2 Reduced ferredoxin + 2-C-Methyl-D-erythritol 2 4-cyclodiphosphate -> H2O, water + 2 Oxidized ferredoxin + [PR0101] 1-Hydroxy-2-methyl-2-butenyl_4-diphosphate  (chloroplast)
   Genes: CFC21_092749 or lcl_CM022226.1_prot_KAF7079339.1_2723

9. 2-Phospho-4-(cytidine 5'-diphospho)-2-C-methyl-D-erythritol CMP-lyase (cyclizing) (R05637), EC 4.6.1.12
   2-Phospho-4-cytidine_5-diphospho-2-C-methyl-D-erythritol -> Cytidine 5-monophosphate + 2-C-Methyl-D-erythritol 2 4-cyclodiphosphate  (chloroplast)
   Genes: CFC21_083998 or CFC21_093200 or lcl_CM022226.1_prot_KAF7079817.1_3221